One subsystem of Model Exported from COBRA Toolbox (emilpaulitz/PCM), a genome-scale metabolic model of an organism or community that the file does not name: 20 reactions and 9 genes.

1. geranylgeranyl pyrophosphate synthetase d0, EC 2.5.1.29
   [PR0101] Isopentenyl_diphosphate + [PR010301] trans_trans-Farnesyl_diphosphate + 11.6275 prot_Q76FS5 => Diphosphate, Pyrophosphate + Geranylgeranyl_diphosphate  (chloroplast)
   Genes: At1g17050
   Rhea 17653, 17654; KEGG R02061; MetaNetX MNXR198305

2. geranylgeranyl_pyrophosphate_synthetase_d0 (reversible), EC 2.5.1.29
   Diphosphate, Pyrophosphate + Geranylgeranyl_diphosphate + 11.6275 prot_Q76FS5 => [PR0101] Isopentenyl_diphosphate + [PR010301] trans_trans-Farnesyl_diphosphate  (chloroplast)
   Genes: At1g17050
   Rhea 17653, 17654; KEGG R02061; MetaNetX MNXR198305

3. geranylgeranyl pyrophosphate synthetase d0, EC 2.5.1.29
   [PR0101] Isopentenyl_diphosphate + [PR010301] trans_trans-Farnesyl_diphosphate + 8.45076 prot_G00966 + 7.39722 prot_G01063 => Diphosphate, Pyrophosphate + Geranylgeranyl_diphosphate  (chloroplast)
   Genes: ATN13_4G43990 and ATN13_4G45600
   Rhea 17653, 17654; KEGG R02061; MetaNetX MNXR198305

4. geranylgeranyl_pyrophosphate_synthetase_d0 (reversible), EC 2.5.1.29
   Diphosphate, Pyrophosphate + Geranylgeranyl_diphosphate + 8.45076 prot_G00966 + 7.39722 prot_G01063 => [PR0101] Isopentenyl_diphosphate + [PR010301] trans_trans-Farnesyl_diphosphate  (chloroplast)
   Genes: ATN13_4G43990 and ATN13_4G45600
   Rhea 17653, 17654; KEGG R02061; MetaNetX MNXR198305

5. geranylgeranyl pyrophosphate synthetase d0, EC 2.5.1.29
   [PR0101] Isopentenyl_diphosphate + [PR010301] trans_trans-Farnesyl_diphosphate + 11.2293 prot_Q8S948 => Diphosphate, Pyrophosphate + Geranylgeranyl_diphosphate  (chloroplast)
   Genes: At1g78510
   Rhea 17653, 17654; KEGG R02061; MetaNetX MNXR198305

6. geranylgeranyl_pyrophosphate_synthetase_d0 (reversible), EC 2.5.1.29
   Diphosphate, Pyrophosphate + Geranylgeranyl_diphosphate + 11.2293 prot_Q8S948 => [PR0101] Isopentenyl_diphosphate + [PR010301] trans_trans-Farnesyl_diphosphate  (chloroplast)
   Genes: At1g78510
   Rhea 17653, 17654; KEGG R02061; MetaNetX MNXR198305

7. geranylgeranyl pyrophosphate synthetase d0, EC 2.5.1.29
   [PR0101] Isopentenyl_diphosphate + [PR010301] trans_trans-Farnesyl_diphosphate + 7.82879 prot_G00419 => Diphosphate, Pyrophosphate + Geranylgeranyl_diphosphate  (chloroplast)
   Genes: ATN13_2G18650
   Rhea 17653, 17654; KEGG R02061; MetaNetX MNXR198305

8. geranylgeranyl_pyrophosphate_synthetase_d0 (reversible), EC 2.5.1.29
   Diphosphate, Pyrophosphate + Geranylgeranyl_diphosphate + 7.82879 prot_G00419 => [PR0101] Isopentenyl_diphosphate + [PR010301] trans_trans-Farnesyl_diphosphate  (chloroplast)
   Genes: ATN13_2G18650
   Rhea 17653, 17654; KEGG R02061; MetaNetX MNXR198305

9. geranylgeranyl pyrophosphate synthetase d0, EC 2.5.1.29
   [PR0101] Isopentenyl_diphosphate + [PR010301] trans_trans-Farnesyl_diphosphate + 8.12172 prot_G00814 => Diphosphate, Pyrophosphate + Geranylgeranyl_diphosphate  (chloroplast)
   Genes: ATN13_3G23660
   Rhea 17653, 17654; KEGG R02061; MetaNetX MNXR198305

10. geranylgeranyl_pyrophosphate_synthetase_d0 (reversible), EC 2.5.1.29
   Diphosphate, Pyrophosphate + Geranylgeranyl_diphosphate + 8.12172 prot_G00814 => [PR0101] Isopentenyl_diphosphate + [PR010301] trans_trans-Farnesyl_diphosphate  (chloroplast)
   Genes: ATN13_3G23660
   Rhea 17653, 17654; KEGG R02061; MetaNetX MNXR198305

11. geranylgeranyl pyrophosphate synthetase d0, EC 2.5.1.29
   [PR0101] Isopentenyl_diphosphate + [PR010301] trans_trans-Farnesyl_diphosphate + 8.1649 prot_G00825 => Diphosphate, Pyrophosphate + Geranylgeranyl_diphosphate  (chloroplast)
   Genes: ATN13_3G23680
   Rhea 17653, 17654; KEGG R02061; MetaNetX MNXR198305

12. geranylgeranyl_pyrophosphate_synthetase_d0 (reversible), EC 2.5.1.29
   Diphosphate, Pyrophosphate + Geranylgeranyl_diphosphate + 8.1649 prot_G00825 => [PR0101] Isopentenyl_diphosphate + [PR010301] trans_trans-Farnesyl_diphosphate  (chloroplast)
   Genes: ATN13_3G23680
   Rhea 17653, 17654; KEGG R02061; MetaNetX MNXR198305

13. geranylgeranyl pyrophosphate synthetase d0, EC 2.5.1.29
   [PR0101] Isopentenyl_diphosphate + [PR010301] trans_trans-Farnesyl_diphosphate + 8.04066 prot_G00885 => Diphosphate, Pyrophosphate + Geranylgeranyl_diphosphate  (chloroplast)
   Genes: ATN13_3G38330
   Rhea 17653, 17654; KEGG R02061; MetaNetX MNXR198305

14. geranylgeranyl_pyrophosphate_synthetase_d0 (reversible), EC 2.5.1.29
   Diphosphate, Pyrophosphate + Geranylgeranyl_diphosphate + 8.04066 prot_G00885 => [PR0101] Isopentenyl_diphosphate + [PR010301] trans_trans-Farnesyl_diphosphate  (chloroplast)
   Genes: ATN13_3G38330
   Rhea 17653, 17654; KEGG R02061; MetaNetX MNXR198305

15. geranylgeranyl pyrophosphate synthetase d0, EC 2.5.1.29
   [PR0101] Isopentenyl_diphosphate + [PR010301] trans_trans-Farnesyl_diphosphate + 8.19722 prot_G00721 => Diphosphate, Pyrophosphate + Geranylgeranyl_diphosphate  (chloroplast)
   Genes: ATN13_3G39090
   Rhea 17653, 17654; KEGG R02061; MetaNetX MNXR198305

16. geranylgeranyl_pyrophosphate_synthetase_d0 (reversible), EC 2.5.1.29
   Diphosphate, Pyrophosphate + Geranylgeranyl_diphosphate + 8.19722 prot_G00721 => [PR0101] Isopentenyl_diphosphate + [PR010301] trans_trans-Farnesyl_diphosphate  (chloroplast)
   Genes: ATN13_3G39090
   Rhea 17653, 17654; KEGG R02061; MetaNetX MNXR198305

17. geranylgeranyl pyrophosphate synthetase d0, EC 2.5.1.29
   [PR0101] Isopentenyl_diphosphate + [PR010301] trans_trans-Farnesyl_diphosphate + 8.45076 prot_G00966 => Diphosphate, Pyrophosphate + Geranylgeranyl_diphosphate  (chloroplast)
   Genes: ATN13_4G43990
   Rhea 17653, 17654; KEGG R02061; MetaNetX MNXR198305

18. geranylgeranyl_pyrophosphate_synthetase_d0 (reversible), EC 2.5.1.29
   Diphosphate, Pyrophosphate + Geranylgeranyl_diphosphate + 8.45076 prot_G00966 => [PR0101] Isopentenyl_diphosphate + [PR010301] trans_trans-Farnesyl_diphosphate  (chloroplast)
   Genes: ATN13_4G43990
   Rhea 17653, 17654; KEGG R02061; MetaNetX MNXR198305

19. geranylgeranyl pyrophosphate synthetase d0, EC 2.5.1.29
   [PR0101] Isopentenyl_diphosphate + [PR010301] trans_trans-Farnesyl_diphosphate + 7.82879 prot_G00419 + 7.39722 prot_G01063 => Diphosphate, Pyrophosphate + Geranylgeranyl_diphosphate  (chloroplast)
   Genes: ATN13_2G18650 and ATN13_4G45600
   Rhea 17653, 17654; KEGG R02061; MetaNetX MNXR198305

20. geranylgeranyl_pyrophosphate_synthetase_d0 (reversible), EC 2.5.1.29
   Diphosphate, Pyrophosphate + Geranylgeranyl_diphosphate + 7.82879 prot_G00419 + 7.39722 prot_G01063 => [PR0101] Isopentenyl_diphosphate + [PR010301] trans_trans-Farnesyl_diphosphate  (chloroplast)
   Genes: ATN13_2G18650 and ATN13_4G45600
   Rhea 17653, 17654; KEGG R02061; MetaNetX MNXR198305

Genes: At1g17050, ATN13_4G43990, ATN13_4G45600, At1g78510, ATN13_2G18650, ATN13_3G23660, ATN13_3G23680, ATN13_3G38330, ATN13_3G39090

Subsystem: MetaCyc:plaunotol biosynthesis